AGORA2 Bacillus amyloliquefaciens LL3: Starch and sucrose metabolism
Organism: Bacillus amyloliquefaciens LL3
20 reactions and 7 genes.

1. Alpha-Amylase, Extracellular (Strch1 -> Strch2)
   8 H2O + starch, structure 1 (1,6-{7[1,4-Glc], 4[1,4-Glc]}) → 8 D-glucose + starch, structure 2 (1,6-{2[1,4-Glc], [1,4-Glc]})  (extracellular space)

2. Oligo-1, 6-Glucosidase (Strch2 ->Strch3), Extracellular
   H2O + starch, structure 2 (1,6-{2[1,4-Glc], [1,4-Glc]}) → D-glucose + Maltose  (extracellular space)

3. Alpha-Amylase, Extracellular (Glygn2 -> Glygn4)
   glycogen, structure 2 (glycogenin-1,6-{7[1,4-Glc], 4[1,4-Glc]}) + 8 H2O → 8 D-glucose + glycogen, structure 4 (glycogenin-1,6-{2[1,4-Glc], [1,4-Glc]})  (extracellular space)

4. Oligo-1, 6-Glucosidase (Glygn4 -> Glygn5), Extracellular
   glycogen, structure 4 (glycogenin-1,6-{2[1,4-Glc], [1,4-Glc]}) + H2O → D-glucose + glycogen, structure 5 (glycogenin-2[1,4-Glc])  (extracellular space)

5. Glucoamylase, Extracellular (Glygn5 -> Malt)
   glycogen, structure 5 (glycogenin-2[1,4-Glc]) + H2O → Tyr-194 of apo-glycogenin protein (primer for glycogen synthesis) + Maltose  (extracellular space)

6. 1,4-beta-D-Glucan glucohydrolase, EC 3.2.1.21
   cellobiose + H2O → 2 D-glucose  (cytosol)
   Genes: LL3_RS19155 or LL3_RS01620

7. beta-glucosidase (methyl-alpha-D-glucoside), EC 3.2.1.21
   H2O + alpha-Methyl-D-glucoside ⇌ D-glucose + methanol  (cytosol)
   Genes: LL3_RS01620 or LL3_RS19155

8. beta-glucosidase, EC 3.2.1.21
   H2O + beta-Methylglucoside ⇌ D-glucose + methanol  (cytosol)
   Genes: LL3_RS19155 or LL3_RS01620

9. Maltodextrin glucosidase (dextrin), EC 3.2.1.20
   Dextrin + 5 H2O → 6 D-glucose  (cytosol)
   Genes: LL3_RS01385

10. beta-fructofuranosidase, EC 3.2.1.26
   H2O + Sucrose 6-phosphate → D-Fructose + D-Glucose 6-phosphate  (cytosol)

11. Glucose-1-phosphate cytidylyltransferase (EC 2.7.7.33)
   CTP + D-Glucose 1-phosphate + H+ ⇌ CDPglucose + Diphosphate  (cytosol)
   Genes: LL3_RS03645

12. Isomaltose 6-alpha-D-glucanohydrolase, EC 3.2.1.10
   H2O + Isomaltose, Brachiose → 2 D-glucose  (cytosol)
   Genes: LL3_RS01385

13. maltose-6-phosphate hydrolase, EC 3.2.1.122
   H2O + Maltose 6-phosphate → D-Glucose 6-phosphate + D-glucose  (cytosol)
   Genes: LL3_RS04090

14. Maltodextrin glucosidase (maltoheptaose), EC 3.2.1.1
   H2O + maltoheptaose → D-glucose + Maltohexaose  (cytosol)
   Genes: LL3_RS01385

15. Maltodextrin glucosidase (maltohexaose), EC 3.2.1.1
   H2O + Maltohexaose → D-glucose + maltopentaose  (cytosol)
   Genes: LL3_RS01385

16. Maltodextrin glucosidase (maltopentaose), EC 3.2.1.1
   H2O + maltopentaose → D-glucose + Maltotetraose  (cytosol)
   Genes: LL3_RS01385

17. Maltodextrin glucosidase (maltotetraose), EC 3.2.1.1
   H2O + Maltotetraose → D-glucose + maltotriose  (cytosol)
   Genes: LL3_RS01385

18. Maltodextrin Glucosidase (Maltotriose), EC 3.2.1.20
   H2O + maltotriose → D-glucose + Maltose  (cytosol)
   Genes: LL3_RS01385

19. Alpha-Glucosidase, EC 3.2.1.20
   H2O + Maltose → 2 D-glucose  (cytosol)
   Genes: LL3_RS01385 or LL3_RS15260

20. trehalose-6-phosphate hydrolase, EC 3.2.1.93
   H2O + alpha,alpha-Trehalose 6-phosphate → D-Glucose 6-phosphate + D-glucose  (cytosol)
   Genes: LL3_RS03890

Genes: LL3_RS19155, LL3_RS01620, LL3_RS01385, LL3_RS03645, LL3_RS15260, LL3_RS04090, LL3_RS03890